A KEGG organism pathway
Organism: Verrucosispora sp. NA02020 (Prokaryotes > Bacteria > Actinomycetota > Micromonospora) (part 1 of 2)
Projected from a reference pathway through KEGG orthologs, so not all of it need apply to this organism.

Reaction sequence 1
(1) GTP => 2,5-Diamino-6-(5-phospho-D-ribosylamino)pyrimidin-4(3H)-one. GTP + 4 H2O <=> Formate + 2,5-Diamino-6-(5-phospho-D-ribosylamino)pyrimidin-4(3H)-one + 2 Orthophosphate (R00425, EC 3.5.4.25). Catalysed by GTP cyclohydrolase II: HUT12_17740; 3,4-dihydroxy 2-butanone 4-phosphate synthase / GTP cyclohydrolase II: HUT12_11165.
(2) 2,5-Diamino-6-(5-phospho-D-ribosylamino)pyrimidin-4(3H)-one => 5-Amino-6-(5'-phosphoribosylamino)uracil. 2,5-Diamino-6-(5-phospho-D-ribosylamino)pyrimidin-4(3H)-one + H2O <=> 5-Amino-6-(5'-phosphoribosylamino)uracil + Ammonia (R03459, EC 3.5.4.26). Catalysed by diaminohydroxyphosphoribosylaminopyrimidine deaminase / 5-amino-6-(5-phosphoribosylamino)uracil reductase: ribD (HUT12_11155).
(3) 5-Amino-6-(5'-phosphoribosylamino)uracil => 5-Amino-6-(5'-phospho-D-ribitylamino)uracil. 5-Amino-6-(5'-phospho-D-ribitylamino)uracil + NADP+ <=> 5-Amino-6-(5'-phosphoribosylamino)uracil + NADPH + H+ (R03458, EC 1.1.1.193). Catalysed by diaminohydroxyphosphoribosylaminopyrimidine deaminase / 5-amino-6-(5-phosphoribosylamino)uracil reductase: ribD.
(4) 5-Amino-6-(5'-phospho-D-ribitylamino)uracil => 5-Amino-6-(1-D-ribitylamino)uracil. 5-Amino-6-(5'-phospho-D-ribitylamino)uracil + H2O <=> 5-Amino-6-(1-D-ribitylamino)uracil + Orthophosphate (R07280, EC 3.1.3.104). Catalysed by FMN hydrolase / 5-amino-6-(5-phospho-D-ribitylamino)uracil phosphatase: HUT12_04995, HUT12_30070.
(5) New starting compound: D-Ribulose 5-phosphate => L-3,4-Dihydroxybutan-2-one 4-phosphate. D-Ribulose 5-phosphate <=> L-3,4-Dihydroxybutan-2-one 4-phosphate + Formate (R07281, EC 4.1.99.12). Catalysed by 3,4-dihydroxy 2-butanone 4-phosphate synthase / GTP cyclohydrolase II: HUT12_11165.
(6) 5-Amino-6-(1-D-ribitylamino)uracil + L-3,4-Dihydroxybutan-2-one 4-phosphate => 6,7-Dimethyl-8-(D-ribityl)lumazine. 5-Amino-6-(1-D-ribitylamino)uracil + L-3,4-Dihydroxybutan-2-one 4-phosphate <=> 6,7-Dimethyl-8-(D-ribityl)lumazine + 2 H2O + Orthophosphate (R04457, EC 2.5.1.78). Catalysed by 6,7-dimethyl-8-ribityllumazine synthase: HUT12_11170.
(7) 6,7-Dimethyl-8-(D-ribityl)lumazine => Riboflavin. 2 6,7-Dimethyl-8-(D-ribityl)lumazine <=> Riboflavin + 5-Amino-6-(1-D-ribitylamino)uracil (R00066, EC 2.5.1.9). Catalysed by riboflavin synthase: HUT12_11160.
(8) Riboflavin => FMN. ATP + Riboflavin <=> ADP + FMN (R00549, EC 2.7.1.26). Catalysed by riboflavin kinase / FMN adenylyltransferase: HUT12_08285.
(9) FMN => FAD. ATP + FMN <=> Diphosphate + FAD (R00161, EC 2.7.7.2). Catalysed by riboflavin kinase / FMN adenylyltransferase: HUT12_08285.

Reaction sequence 2 (genes listed for only part of it)
(1) L-Glutamate => L-Glutamyl-tRNA(Glu). tRNA(Glu) + L-Glutamate + ATP <=> L-Glutamyl-tRNA(Glu) + Diphosphate + AMP (R05578, EC 6.1.1.17). Catalysed by glutamyl-tRNA synthetase: HUT12_25420.
(2) L-Glutamyl-tRNA(Glu) => (S)-4-Amino-5-oxopentanoate. L-Glutamyl-tRNA(Glu) + NADPH + H+ <=> (S)-4-Amino-5-oxopentanoate + tRNA(Glu) + NADP+ (R04109, EC 1.2.1.70). Catalysed by glutamyl-tRNA reductase: HUT12_28885.
(3) (S)-4-Amino-5-oxopentanoate => 5-Aminolevulinate. 5-Aminolevulinate <=> (S)-4-Amino-5-oxopentanoate (R02272, EC 5.4.3.8). Catalysed by glutamate-1-semialdehyde 2,1-aminomutase: hemL (HUT12_02195), HUT12_14985, HUT12_15830.
(4) 5-Aminolevulinate => Porphobilinogen. 2 5-Aminolevulinate <=> Porphobilinogen + 2 H2O (R00036, EC 4.2.1.24). Catalysed by porphobilinogen synthase: hemB (HUT12_28870).
(5) Porphobilinogen => Hydroxymethylbilane. 4 Porphobilinogen + H2O <=> Hydroxymethylbilane + 4 Ammonia (R00084, EC 2.5.1.61). Catalysed by hydroxymethylbilane synthase: hemC (HUT12_28880).
(6) Hydroxymethylbilane => Uroporphyrinogen III. Hydroxymethylbilane <=> Uroporphyrinogen III + H2O (R03165, EC 4.2.1.75). Catalysed by uroporphyrinogen-III synthase: HUT12_28170; uroporphyrinogen III methyltransferase / synthase: HUT12_28875.
(7) Uroporphyrinogen III => Coproporphyrinogen III. Uroporphyrinogen III <=> Coproporphyrinogen III + 4 CO2 (R03197, EC 4.1.1.37). Catalysed by uroporphyrinogen decarboxylase: hemE (HUT12_08980).
(8) Coproporphyrinogen III => Protoporphyrinogen IX. Reaction R03220 or R06895. No gene is listed for this step.
(9) Protoporphyrinogen IX => Protoporphyrin. Protoporphyrinogen IX + 3 Oxygen <=> Protoporphyrin + 3 Hydrogen peroxide (R03222, EC 1.3.3.4). Catalysed by protoporphyrinogen/coproporphyrinogen III oxidase: hemG (HUT12_08985).
(10) Protoporphyrin => Heme. Protoporphyrin + Fe2+ <=> Heme + 2 H+ (R00310, EC 4.98.1.1). Catalysed by protoporphyrin/coproporphyrin ferrochelatase: HUT12_22300.

Reaction sequence 3
(1) L-Glutamyl-tRNA(Glu) => (S)-4-Amino-5-oxopentanoate. Reaction R04109 (HUT12_28885), as in step 2 of reaction sequence 2.
(2) (S)-4-Amino-5-oxopentanoate => 5-Aminolevulinate. Reaction R02272 (hemL, HUT12_14985, HUT12_15830), as in step 3 of reaction sequence 2.
(3) 5-Aminolevulinate => Porphobilinogen. Reaction R00036 (hemB), as in step 4 of reaction sequence 2.
(4) Porphobilinogen => Hydroxymethylbilane. Reaction R00084 (hemC), as in step 5 of reaction sequence 2.
(5) Hydroxymethylbilane => Uroporphyrinogen III. Reaction R03165 (HUT12_28170, HUT12_28875), as in step 6 of reaction sequence 2.
(6) Uroporphyrinogen III => Coproporphyrinogen III. Reaction R03197 (hemE), as in step 7 of reaction sequence 2.
(7) Coproporphyrinogen III => Coproporphyrin III. Coproporphyrinogen III + 3 Oxygen <=> Coproporphyrin III + 3 Hydrogen peroxide (R04178, EC 1.3.3.15). Catalysed by protoporphyrinogen/coproporphyrinogen III oxidase: hemG.
(8) Coproporphyrin III => Fe-coproporphyrin III. Fe-coproporphyrin III + 2 H+ <=> Coproporphyrin III + Fe2+ (R11329, EC 4.99.1.9). Catalysed by protoporphyrin/coproporphyrin ferrochelatase: HUT12_22300.
(9) Fe-coproporphyrin III => Heme. Fe-coproporphyrin III + 2 Hydrogen peroxide <=> Heme + 2 CO2 + 4 H2O (R11522, EC 1.3.98.5). Catalysed by hydrogen peroxide-dependent heme synthase: HUT12_08990.

Reaction sequence 4
(1) L-Glutamyl-tRNA(Glu) => (S)-4-Amino-5-oxopentanoate. Reaction R04109 (HUT12_28885), as in step 2 of reaction sequence 2.
(2) (S)-4-Amino-5-oxopentanoate => 5-Aminolevulinate. Reaction R02272 (hemL, HUT12_14985, HUT12_15830), as in step 3 of reaction sequence 2.
(3) 5-Aminolevulinate => Porphobilinogen. Reaction R00036 (hemB), as in step 4 of reaction sequence 2.
(4) Porphobilinogen => Hydroxymethylbilane. Reaction R00084 (hemC), as in step 5 of reaction sequence 2.
(5) Hydroxymethylbilane => Uroporphyrinogen III. Reaction R03165 (HUT12_28170, HUT12_28875), as in step 6 of reaction sequence 2.
(6) Uroporphyrinogen III => Precorrin 2. 2 S-Adenosyl-L-methionine + Uroporphyrinogen III <=> 2 S-Adenosyl-L-homocysteine + Precorrin 2 (R03194, EC 2.1.1.107). Catalysed by uroporphyrin-III C-methyltransferase / precorrin-2 dehydrogenase / sirohydrochlorin ferrochelatase: cobA (HUT12_26160); uroporphyrinogen III methyltransferase / synthase: HUT12_28875.
(7) Precorrin 2 => Sirohydrochlorin. Precorrin 2 + NAD+ <=> Sirohydrochlorin + NADH + H+ (R03947, EC 1.3.1.76). Catalysed by uroporphyrin-III C-methyltransferase / precorrin-2 dehydrogenase / sirohydrochlorin ferrochelatase: cobA.
(8) Sirohydrochlorin => Siroheme. Siroheme + 2 H+ <=> Fe2+ + Sirohydrochlorin (R02864, EC 4.99.1.4). Catalysed by uroporphyrin-III C-methyltransferase / precorrin-2 dehydrogenase / sirohydrochlorin ferrochelatase: cobA.

Reaction sequence 5
(1) Chorismate => 3-[(1-Carboxyvinyl)oxy]benzoate. Chorismate <=> 3-[(1-Carboxyvinyl)oxy]benzoate + H2O (R10666, EC 4.2.1.151). Catalysed by chorismate dehydratase: HUT12_02365.
(2) 3-[(1-Carboxyvinyl)oxy]benzoate => 6-Amino-6-deoxyfutalosine. S-Adenosyl-L-methionine + 3-[(1-Carboxyvinyl)oxy]benzoate + H2O <=> 6-Amino-6-deoxyfutalosine + L-Methionine + HCO3- (R10667, EC 2.5.1.120). Catalysed by aminodeoxyfutalosine synthase: mqnE (HUT12_02310).
(3) 6-Amino-6-deoxyfutalosine => Futalosine. 6-Amino-6-deoxyfutalosine + H2O <=> Futalosine + Ammonia (R10695, EC 3.5.4.40). Catalysed by aminodeoxyfutalosine deaminase: HUT12_10575.
(4) Futalosine => Dehypoxanthine futalosine. Futalosine + H2O <=> Dehypoxanthine futalosine + Hypoxanthine (R08587, EC 3.2.2.26). Catalysed by futalosine hydrolase: HUT12_03010.
(5) Dehypoxanthine futalosine => Cyclic dehypoxanthine futalosine. Dehypoxanthine futalosine + S-Adenosyl-L-methionine <=> Cyclic dehypoxanthine futalosine + 5'-Deoxyadenosine + L-Methionine (R08588, EC 1.21.98.1). Catalysed by cyclic dehypoxanthinyl futalosine synthase: mqnC (HUT12_02410).
(6) Cyclic dehypoxanthine futalosine => 1,4-Dihydroxy-6-naphthoate. Cyclic dehypoxanthine futalosine <=> 1,4-Dihydroxy-6-naphthoate + Glycerone (R08589, EC 4.1.99.29). Catalysed by 5,8-dihydroxy-2-naphthoate synthase: HUT12_03000.

Reaction sequence 6
(1) UMP <=> UDP. ATP + UMP <=> ADP + UDP (R00158, EC 2.7.4.22). Catalysed by uridylate kinase: HUT12_08030.
(2) UDP <=> UTP. ATP + UDP <=> ADP + UTP (R00156, EC 2.7.4.6). Catalysed by nucleoside-diphosphate kinase: ndk (HUT12_29370).
(3) UTP => CTP. ATP + UTP + Ammonia <=> ADP + Orthophosphate + CTP (R00571, EC 6.3.4.2). Catalysed by CTP synthase: HUT12_11500. Alternatively: ATP + UTP + L-Glutamine + H2O <=> ADP + Orthophosphate + CTP + L-Glutamate (R00573, EC 6.3.4.2). Catalysed by CTP synthase: HUT12_11500.
(4) CTP <=> CDP. ATP + CDP <=> ADP + CTP (R00570, EC 2.7.4.6). Catalysed by nucleoside-diphosphate kinase: ndk.

Reaction sequence 7
(1) L-Aspartate => Iminoaspartate. L-Aspartate + Oxygen <=> Iminoaspartate + Hydrogen peroxide (R00481, EC 1.4.3.16). Catalysed by L-aspartate oxidase: HUT12_30290.
(2) Iminoaspartate => Quinolinate. Quinolinate + 2 H2O + Orthophosphate <=> Iminoaspartate + Glycerone phosphate (R04292, EC 2.5.1.72). Catalysed by quinolinate synthase: nadA (HUT12_24790).
(3) Quinolinate => Nicotinate D-ribonucleotide. Nicotinate D-ribonucleotide + Diphosphate + CO2 <=> Quinolinate + 5-Phospho-alpha-D-ribose 1-diphosphate (R03348, EC 2.4.2.19). Catalysed by nicotinate-nucleotide pyrophosphorylase (carboxylating): nadC (HUT12_30285).
(4) Nicotinate D-ribonucleotide => Deamino-NAD+. ATP + Nicotinate D-ribonucleotide <=> Diphosphate + Deamino-NAD+ (R03005, EC 2.7.7.18). Catalysed by nicotinate-nucleotide adenylyltransferase: HUT12_29295.
(5) Deamino-NAD+ => NAD+. ATP + Deamino-NAD+ + L-Glutamine + H2O <=> AMP + Diphosphate + NAD+ + L-Glutamate (R00257, EC 6.3.5.1). Catalysed by NAD+ synthase (glutamine-hydrolysing): HUT12_21120, HUT12_25075.

Reaction sequence 8
(1) L-Valine <=> 3-Methyl-2-oxobutanoic acid. L-Valine + 2-Oxoglutarate <=> 3-Methyl-2-oxobutanoic acid + L-Glutamate (R01214, EC 2.6.1.42). Catalysed by branched-chain amino acid aminotransferase: HUT12_07560.
(2) 3-Methyl-2-oxobutanoic acid => 2-Dehydropantoate. 5,10-Methylenetetrahydrofolate + 3-Methyl-2-oxobutanoic acid + H2O <=> Tetrahydrofolate + 2-Dehydropantoate (R01226, EC 2.1.2.11). Catalysed by 3-methyl-2-oxobutanoate hydroxymethyltransferase: panB (HUT12_25080).
(3) 2-Dehydropantoate => (R)-Pantoate. (R)-Pantoate + NADP+ <=> 2-Dehydropantoate + NADPH + H+ (R02472, EC 1.1.1.169). Catalysed by 2-dehydropantoate 2-reductase: HUT12_15745.
(4) New starting compound: L-Aspartate => beta-Alanine. L-Aspartate <=> beta-Alanine + CO2 (R00489, EC 4.1.1.11). Catalysed by aspartate 1-decarboxylase: HUT12_30300.
(5) (R)-Pantoate + beta-Alanine => Pantothenate. ATP + (R)-Pantoate + beta-Alanine <=> AMP + Diphosphate + Pantothenate (R02473, EC 6.3.2.1). Catalysed by pantoate--beta-alanine ligase: HUT12_30305.

Reaction sequence 9
(1) Pantothenate => D-4'-Phosphopantothenate. ATP + Pantothenate <=> ADP + D-4'-Phosphopantothenate (R03018, EC 2.7.1.33). Catalysed by type III pantothenate kinase: HUT12_30280.
(2) D-4'-Phosphopantothenate => (R)-4'-Phosphopantothenoyl-L-cysteine. CTP + D-4'-Phosphopantothenate + L-Cysteine <=> CMP + Diphosphate + (R)-4'-Phosphopantothenoyl-L-cysteine (R04231, EC 6.3.2.5). Catalysed by phosphopantothenoylcysteine decarboxylase / phosphopantothenate---cysteine ligase: coaBC (HUT12_11090).
(3) (R)-4'-Phosphopantothenoyl-L-cysteine => Pantetheine 4'-phosphate. (R)-4'-Phosphopantothenoyl-L-cysteine <=> Pantetheine 4'-phosphate + CO2 (R03269, EC 4.1.1.36). Catalysed by phosphopantothenoylcysteine decarboxylase / phosphopantothenate---cysteine ligase: coaBC.
(4) Pantetheine 4'-phosphate => Dephospho-CoA. ATP + Pantetheine 4'-phosphate <=> Diphosphate + Dephospho-CoA (R03035, EC 2.7.7.3). Catalysed by pantetheine-phosphate adenylyltransferase: coaD (HUT12_07800), coaD (HUT12_13275).
(5) Dephospho-CoA => CoA. ATP + Dephospho-CoA <=> ADP + CoA (R00130, EC 2.7.1.24). Catalysed by dephospho-CoA kinase: HUT12_23825.

Reaction sequence 10
(1) Pimeloyl-[acyl-carrier protein] => 8-Amino-7-oxononanoate. Pimeloyl-[acyl-carrier protein] + L-Alanine <=> 8-Amino-7-oxononanoate + Acyl-carrier protein + CO2 (R10124, EC 2.3.1.47). Catalysed by 8-amino-7-oxononanoate synthase: HUT12_09225.
(2) New starting compound: Pimeloyl-CoA => 8-Amino-7-oxononanoate. Pimeloyl-CoA + L-Alanine <=> 8-Amino-7-oxononanoate + CoA + CO2 (R03210, EC 2.3.1.47). Catalysed by 8-amino-7-oxononanoate synthase: HUT12_09225.
(3) 8-Amino-7-oxononanoate => 7,8-Diaminononanoate. S-Adenosyl-L-methionine + 8-Amino-7-oxononanoate <=> S-Adenosyl-4-methylthio-2-oxobutanoate + 7,8-Diaminononanoate (R03231, EC 2.6.1.62). Catalysed by adenosylmethionine---8-amino-7-oxononanoate aminotransferase: HUT12_11065.
(4) 7,8-Diaminononanoate => Dethiobiotin. ATP + 7,8-Diaminononanoate + CO2 <=> ADP + Orthophosphate + Dethiobiotin (R03182, EC 6.3.3.3). Catalysed by dethiobiotin synthetase: bioD (HUT12_09230).
(5) Dethiobiotin => Biotin. Dethiobiotin + Sulfur donor + 2 S-Adenosyl-L-methionine + 2 e- + 2 H+ <=> Biotin + 2 L-Methionine + 2 5'-Deoxyadenosine (R01078, EC 2.8.1.6). Catalysed by biotin synthase: bioB (HUT12_09220).

Reaction sequence 11
(1) IMP => N6-(1,2-Dicarboxyethyl)-AMP. GTP + IMP + L-Aspartate <=> GDP + Orthophosphate + N6-(1,2-Dicarboxyethyl)-AMP (R01135, EC 6.3.4.4). Catalysed by adenylosuccinate synthase: HUT12_00770, HUT12_00845, HUT12_01550.
(2) N6-(1,2-Dicarboxyethyl)-AMP => AMP. N6-(1,2-Dicarboxyethyl)-AMP <=> Fumarate + AMP (R01083, EC 4.3.2.2). Catalysed by adenylosuccinate lyase: HUT12_00880, HUT12_01585.
(3) AMP => ADP. ATP + AMP <=> 2 ADP (R00127, EC 2.7.4.3). Catalysed by adenylate kinase: HUT12_28340.
(4) ADP => ATP. ATP + NDP <=> ADP + Nucleoside triphosphate (R00331, EC 2.7.4.6). Catalysed by nucleoside-diphosphate kinase: ndk.

Reaction sequence 12
(1) Octanoyl-[acp] => [Lipoyl-carrier protein E2]-N6-octanoyl-L-lysine. Octanoyl-[acp] + Lipoyl-carrier protein E2 <=> [Lipoyl-carrier protein E2]-N6-octanoyl-L-lysine + Acyl-carrier protein (R12427, EC 2.3.1.181). Catalysed by lipoyl(octanoyl) transferase: lipB (HUT12_24920).
(2) [Lipoyl-carrier protein E2]-N6-octanoyl-L-lysine => Enzyme N6-(dihydrolipoyl)lysine. [Lipoyl-carrier protein E2]-N6-octanoyl-L-lysine + [Fe-S] cluster scaffold protein carrying a [4Fe-4S]2+ cluster + 2 S-Adenosyl-L-methionine + 2 Reduced [2Fe-2S] ferredoxin + 8 H+ <=> Enzyme N6-(dihydrolipoyl)lysine + [Fe-S] cluster scaffold protein + 2 Hydrogen sulfide + 4 Fe2+ + 2 L-Methionine + 2 5'-Deoxyadenosine + 2 Oxidized [2Fe-2S] ferredoxin (R12423, EC 2.8.1.8). Catalysed by lipoyl synthase: lipA (HUT12_24945).
(3) From the substrate of step 1: Octanoyl-[acp] => [Glycine cleavage system H]-N6-octanoyl-L-lysine. Octanoyl-[acp] + Glycine cleavage system H <=> [Glycine cleavage system H]-N6-octanoyl-L-lysine + Acyl-carrier protein (R12428, EC 2.3.1.181). Catalysed by lipoyl(octanoyl) transferase: lipB.
(4) [Glycine cleavage system H]-N6-octanoyl-L-lysine => Dihydrolipoylprotein. [Glycine cleavage system H]-N6-octanoyl-L-lysine + [Fe-S] cluster scaffold protein carrying a [4Fe-4S]2+ cluster + 2 S-Adenosyl-L-methionine + 2 Reduced [2Fe-2S] ferredoxin + 8 H+ <=> Dihydrolipoylprotein + [Fe-S] cluster scaffold protein + 2 Hydrogen sulfide + 4 Fe2+ + 2 L-Methionine + 2 5'-Deoxyadenosine + 2 Oxidized [2Fe-2S] ferredoxin (R12424, EC 2.8.1.8). Catalysed by lipoyl synthase: lipA.

Reaction sequence 13
(1) Uroporphyrinogen III => Precorrin 2. Reaction R03194 (cobA, HUT12_28875), as in step 6 of reaction sequence 4.
(2) Precorrin 2 => Precorrin 3A. S-Adenosyl-L-methionine + Precorrin 2 <=> S-Adenosyl-L-homocysteine + Precorrin 3A + H+ (R03948, EC 2.1.1.130). Catalysed by precorrin-2 C20-methyltransferase / precorrin-3B C17-methyltransferase: HUT12_15100.
(3) Precorrin 3A => Precorrin 3B. Precorrin 3A + Oxygen + NADH + H+ <=> Precorrin 3B + NAD+ + H2O (R05217, EC 1.14.13.83). Catalysed by precorrin-3B synthase: HUT12_15090.
(4) Precorrin 3B => Precorrin 4. S-Adenosyl-L-methionine + Precorrin 3B <=> S-Adenosyl-L-homocysteine + Precorrin 4 (R05180, EC 2.1.1.131). Catalysed by precorrin-2 C20-methyltransferase / precorrin-3B C17-methyltransferase: HUT12_15100.
(5) Precorrin 4 => Precorrin 5. S-Adenosyl-L-methionine + Precorrin 4 <=> S-Adenosyl-L-homocysteine + Precorrin 5 (R05181, EC 2.1.1.133). Catalysed by precorrin-4/cobalt-precorrin-4 C11-methyltransferase: cobM (HUT12_15060).
(6) Precorrin 5 => Precorrin 6X. Precorrin 6X + Acetate + S-Adenosyl-L-homocysteine <=> Precorrin 5 + S-Adenosyl-L-methionine + H2O (R05219, EC 2.1.1.152). Catalysed by precorrin-6A synthase: HUT12_15055.
(7) Precorrin 6X => Precorrin 6Y. Precorrin 6Y + NADP+ <=> Precorrin 6X + NADPH + H+ (R05150, EC 1.3.1.54). Catalysed by precorrin-6A/cobalt-precorrin-6A reductase: HUT12_15105.
(8) Precorrin 6Y => Precorrin 8X. 2 S-Adenosyl-L-methionine + Precorrin 6Y <=> 2 S-Adenosyl-L-homocysteine + Precorrin 8X + CO2 (R05149, EC 2.1.1.132). Catalysed by precorrin-6B C5,15-methyltransferase / cobalt-precorrin-6B C5,C15-methyltransferase: cbiE (HUT12_15065).
(9) Precorrin 8X <=> Hydrogenobyrinate (R05177, EC 5.4.99.61). Catalysed by precorrin-8X/cobalt-precorrin-8 methylmutase: HUT12_15095.
(10) Hydrogenobyrinate => Hydrogenobyrinate a,c diamide. Hydrogenobyrinate + 2 L-Glutamine + 2 ATP + 2 H2O <=> Hydrogenobyrinate a,c diamide + 2 Orthophosphate + 2 L-Glutamate + 2 ADP (R05224, EC 6.3.5.9). Catalysed by cobyrinic acid a,c-diamide synthase: HUT12_26180.
(11) Hydrogenobyrinate a,c diamide => Cob(II)yrinate a,c diamide. Hydrogenobyrinate a,c diamide + Cobalt ion + ATP + H2O <=> Cob(II)yrinate a,c diamide + Orthophosphate + ADP + H+ (R05227, EC 6.6.1.2). Catalysed by cobaltochelatase CobN: cobN (HUT12_15085).

Reaction sequence 14 (genes listed for only part of it)
(1) Cob(II)yrinate a,c diamide => Adenosyl cobyrinate a,c diamide. 2 ATP + 2 Cob(II)yrinate a,c diamide + [Reduced NADPH---hemoprotein reductase] <=> 2 Triphosphate + 2 Adenosyl cobyrinate a,c diamide + [Oxidized NADPH---hemoprotein reductase] (R12184, EC 2.5.1.17). Catalysed by cob(I)alamin adenosyltransferase: HUT12_26705; cob(I)alamin adenosyltransferase: cobO (HUT12_15075).
(2) Adenosyl cobyrinate a,c diamide => Adenosyl cobyrinate hexaamide. Adenosyl cobyrinate a,c diamide + 4 L-Glutamine + 4 ATP + 4 H2O <=> Adenosyl cobyrinate hexaamide + 4 L-Glutamate + 4 Orthophosphate + 4 ADP (R05225, EC 6.3.5.10). Catalysed by adenosylcobyric acid synthase: HUT12_26215.
(3) Adenosyl cobyrinate hexaamide => Adenosyl cobinamide. ATP + Adenosyl cobyrinate hexaamide + (R)-1-Aminopropan-2-ol <=> ADP + Orthophosphate + Adenosyl cobinamide (R07302, EC 6.3.1.10). Catalysed by adenosylcobinamide-phosphate synthase: HUT12_26220.
(4) Adenosyl cobinamide => Adenosyl cobinamide phosphate. Reaction R05221 or R06558. No gene is listed for this step.
Alternative to steps 3-4: Adenosyl cobyrinate hexaamide => Adenosyl cobinamide phosphate. Adenosyl cobyrinate hexaamide + D-1-Aminopropan-2-ol O-phosphate + ATP <=> Adenosyl cobinamide phosphate + ADP + Orthophosphate (R06529, EC 6.3.1.10). Catalysed by adenosylcobinamide-phosphate synthase: HUT12_26220.
(5) Adenosyl cobinamide phosphate => Adenosine-GDP-cobinamide. Reaction R05222. No gene is listed for this step.
(6) New starting compound: Dimethylbenzimidazole => N1-(5-Phospho-alpha-D-ribosyl)-5,6-dimethylbenzimidazole. Nicotinate D-ribonucleotide + Dimethylbenzimidazole <=> Nicotinate + N1-(5-Phospho-alpha-D-ribosyl)-5,6-dimethylbenzimidazole + H+ (R04148, EC 2.4.2.21). Catalysed by nicotinate-nucleotide--dimethylbenzimidazole phosphoribosyltransferase: cobU (HUT12_24845), cobT (HUT12_26165).
(7) N1-(5-Phospho-alpha-D-ribosyl)-5,6-dimethylbenzimidazole => alpha-Ribazole. N1-(5-Phospho-alpha-D-ribosyl)-5,6-dimethylbenzimidazole + H2O <=> alpha-Ribazole + Orthophosphate (R04594, EC 3.1.3.73). Catalysed by ribonuclease H / adenosylcobalamin/alpha-ribazole phosphatase: HUT12_25255.
(8) Adenosine-GDP-cobinamide + alpha-Ribazole => Cobamide coenzyme. Cobamide coenzyme + GMP <=> Adenosine-GDP-cobinamide + alpha-Ribazole (R05223, EC 2.7.8.26). Catalysed by adenosylcobinamide-GDP ribazoletransferase: HUT12_24850.

Reaction sequence 15 (genes listed for only part of it)
(1) L-Tryptophan => L-Formylkynurenine. L-Tryptophan + Oxygen <=> L-Formylkynurenine (R00678, EC 1.13.11.11). Catalysed by tryptophan 2,3-dioxygenase: HUT12_16630, HUT12_26085.
(2) L-Formylkynurenine => L-Kynurenine. Reaction R01959. No gene is listed for this step.
(3) L-Kynurenine => 3-Hydroxy-L-kynurenine. L-Kynurenine + Oxygen + NADPH + H+ <=> 3-Hydroxy-L-kynurenine + NADP+ + H2O (R01960, EC 1.14.13.9). Catalysed by kynurenine 3-monooxygenase: HUT12_26075.
(4) 3-Hydroxy-L-kynurenine => 3-Hydroxyanthranilate. 3-Hydroxy-L-kynurenine + H2O <=> 3-Hydroxyanthranilate + L-Alanine (R02668, EC 3.7.1.3). Catalysed by kynureninase: HUT12_16640, kynU (HUT12_26080).
(5) 3-Hydroxyanthranilate => 2-Amino-3-carboxymuconate semialdehyde. 3-Hydroxyanthranilate + Oxygen <=> 2-Amino-3-carboxymuconate semialdehyde (R02665, EC 1.13.11.6). Catalysed by 3-hydroxyanthranilate 3,4-dioxygenase: HUT12_26040.
(6) 2-Amino-3-carboxymuconate semialdehyde => Quinolinate. Quinolinate + H2O <=> 2-Amino-3-carboxymuconate semialdehyde (R04293). Non-enzymatic.
(7) Quinolinate => Nicotinate D-ribonucleotide. Reaction R03348 (nadC), as in step 3 of reaction sequence 7.
(8) Nicotinate D-ribonucleotide => Deamino-NAD+. Reaction R03005 (HUT12_29295), as in step 4 of reaction sequence 7.
(9) Deamino-NAD+ => NAD+. Reaction R00257 (HUT12_21120, HUT12_25075), as in step 5 of reaction sequence 7.

Reaction sequence 16
(1) L-Glutamine => Carbamoyl phosphate. 2 ATP + L-Glutamine + HCO3- + H2O <=> 2 ADP + Orthophosphate + L-Glutamate + Carbamoyl phosphate (R00575, EC 6.3.5.5). Catalysed by carbamoyl-phosphate synthase large subunit: carB (HUT12_11055); carbamoyl-phosphate synthase small subunit: carA (HUT12_11050).
(2) Carbamoyl phosphate => N-Carbamoyl-L-aspartate. Carbamoyl phosphate + L-Aspartate <=> Orthophosphate + N-Carbamoyl-L-aspartate (R01397, EC 2.1.3.2). Catalysed by aspartate carbamoyltransferase catalytic subunit: HUT12_11040.
(3) N-Carbamoyl-L-aspartate => (S)-Dihydroorotate. (S)-Dihydroorotate + H2O <=> N-Carbamoyl-L-aspartate (R01993, EC 3.5.2.3). Catalysed by dihydroorotase: HUT12_08420, HUT12_11045.

Name of this pathway: Biosynthesis of cofactors - Verrucosispora sp. NA02020
KEGG pathway ver01240
Class: Pathway map
